One subsystem of KBase model GCF_000166415.1, a genome-scale metabolic model of Halanaerobium hydrogeniformans: 12 reactions and 14 genes.
The model file names no subsystems; reactions are grouped by the subsystem or pathway that their identifiers have in BiGG, VMH, KEGG or MetaCyc, so a group may be only a fragment of its pathway.

1. Nicotinamide ribonucleotide phosphohydrolase, EC 3.1.3.5
   H2O + Nicotinamide ribonucleotide → Phosphate + N-Ribosylnicotinamide  (cytosol)
   Genes: HALSA_RS11770 and HALSA_RS04735

2. N-Ribosylnicotinamide:orthophosphate ribosyltransferase, EC 2.4.2.1
   Phosphate + N-Ribosylnicotinamide ⇌ H+ + Nicotinamide + Ribose 1-phosphate  (cytosol)
   Genes: HALSA_RS04885 and HALSA_RS06975

3. Nicotinamide amidohydrolase, EC 3.5.1.19, 3.5.1.4
   H2O + Nicotinamide → NH3 + Niacin  (cytosol)
   Genes: HALSA_RS06580

4. Nicotinate D-ribonucleoside:orthophosphate ribosyltransferase, EC 2.4.2.1
   Phosphate + Nicotinate D-ribonucleoside ⇌ H+ + Niacin + Ribose 1-phosphate  (cytosol)
   Genes: HALSA_RS04885 and HALSA_RS06975

5. Nicotinate D-ribonucleotide:diphosphate phosphoribosyltransferase, EC 2.4.2.11
   PPi + Nicotinate ribonucleotide ⇌ PRPP + Niacin  (cytosol)
   Genes: HALSA_RS06965

6. Nicotinate-nucleotide:pyrophosphate phosphoribosyltransferase (carboxylating), EC 2.4.2.19
   H+ + PRPP + Quinolinate → CO2 + PPi + Nicotinate ribonucleotide  (cytosol)
   Genes: HALSA_RS01855

7. Nicotinate D-ribonucleotide phosphohydrolase, EC 3.1.3.5
   H2O + Nicotinate ribonucleotide → Phosphate + Nicotinate D-ribonucleoside  (cytosol)
   Genes: HALSA_RS11770 and HALSA_RS04735

8. ATP:nicotinamide-nucleotide adenylyltransferase, EC 2.7.7.1, 2.7.7.18
   ATP + Nicotinate ribonucleotide ⇌ PPi + Deamido-NAD  (cytosol)
   Genes: HALSA_RS08700

9. deamido-NAD+:ammonia ligase (AMP-forming), EC 6.3.1.5, 6.3.5.1
   ATP + NH3 + Deamido-NAD → NAD + PPi + AMP + 2 H+  (cytosol)
   Genes: HALSA_RS10985 and HALSA_RS05775

10. ATP:NAD+ 2'-phosphotransferase, EC 2.7.1.23
   ATP + NAD ⇌ NADP + ADP + H+  (cytosol)
   Genes: HALSA_RS07005

11. L-aspartate:oxygen oxidoreductase, EC 1.4.3.16
   O2 + L-Aspartate → H2O2 + H+ + Iminoaspartate  (cytosol)
   Genes: HALSA_RS01850

12. glycerone phosphate:iminosuccinate alkyltransferase (cyclizing), EC 2.5.1.72
   Glycerone-phosphate + Iminoaspartate → 2 H2O + Phosphate + Quinolinate  (cytosol)
   Genes: HALSA_RS01860 and HALSA_RS01845

Subsystem: Nicotinate and nicotinamide metabolism